Cholesterol metabolism in Escherichia coli APEC O78
Subsystem of AGORA2 Escherichia coli APEC O78, a genome-scale metabolic model of Escherichia coli APEC O78, version 2.01. It holds 4 reactions and 4 genes.

reaction | equation | compartment | EC | gene rule | PMID
Dimethylallyltranstransferase | Dimethylallyl diphosphate + Isopentenyl diphosphate → Geranyl diphosphate + Diphosphate | cytosol | 2.5.1.1 | unknown genes and APECO78_RS20565 and (APECO78_RS05820 or WP_000347235.1) | -
Geranyltranstransferase | Geranyl diphosphate + Isopentenyl diphosphate → Farnesyl diphosphate + Diphosphate | cytosol | 2.5.1.10 | (APECO78_RS20565 and (WP_000347235.1 or APECO78_RS05820) and unknown genes or (WP_000347235.1 or APECO78_RS05820) | -
Farnesyltranstransferase | Farnesyl diphosphate + Isopentenyl diphosphate → 2-trans,6-trans,10-trans-geranylgeranyl diphosphate(3-) + Diphosphate | cytosol | 2.5.1.29 | APECO78_RS20565 | -
Farnesyltranstransferase (Trans, Trans, Cis-Geranylgeranyl Diphosphate-Generating) | Farnesyl diphosphate + Isopentenyl diphosphate → Diphosphate + trans,trans,cis-Geranylgeranyl diphosphate | cytosol | 2.5.1.- | APECO78_RS04450 | -

Genes: APECO78_RS20565, APECO78_RS05820, WP_000347235.1, APECO78_RS04450